One subsystem of reduced_model_S18 (LewisLabUCSD/iCHO3K), a genome-scale metabolic model of an organism or community that the file does not name: 26 reactions and 47 genes.

1. glyceraldehyde-3-phosphate dehydrogenase (NADH Repair)
   h2o + NADH → (R)-Nadhx(2-)  (mitochondrion)
   Genes: Gapdh

2. NAD(P)h_x epimerase
   (R)-Nadhx(2-) → (6s)-6-beta-hydroxy-1,4,5,6-tetrahydronicotinamide-adenine dinucleotide  (mitochondrion)
   Genes: Naxe

3. NAD(P)h_x dehydratase
   atp c10h12n5o13p3 + (6s)-6-beta-hydroxy-1,4,5,6-tetrahydronicotinamide-adenine dinucleotide → H+ + NADH + adp c10h12n5o10p2 + phosphate  (mitochondrion)
   Genes: Naxd

4. glyceraldehyde-3-phosphate dehydrogenase (NADPH Repair)
   h2o + NADPH → (R)-Nadphx  (mitochondrion)
   Genes: Gapdh

5. NAD(P)h_x epimerase
   (R)-Nadphx → (S)-Nadphx  (mitochondrion)
   Genes: Naxe

6. NAD(P)h_x dehydratase
   atp c10h12n5o13p3 + (S)-Nadphx → H+ + NADPH + adp c10h12n5o10p2 + phosphate  (mitochondrion)
   Genes: Naxd

7. NAD kinase, mitochondrial, EC 2.7.1.23
   NAD+ + atp c10h12n5o13p3 → H+ + NADP+ + adp c10h12n5o10p2  (mitochondrion)
   Genes: Nadk2

8. BiGGRxn81
   NAD+ + dgtp c10h12n5o13p3 ⇌ H+ + NADP+ + dgdp c10h12n5o10p2  (cytosol)
   Genes: Nadk2

9. BiGGRxn71
   h2o [mitochondrion] + NAD+ [mitochondrion] ⇌ H+ [mitochondrion] + adpribose c15h21n5o14p2 [cytosol] + nicotinamide [mitochondrion]
   Genes: Sirt4 or Sirt7 or Sirt3 or Sirt1 or Acer3 or Sirt5 or Sirt2 or Naaa

10. BiGGRxn72
   h2o + NADP+ ⇌ NAD+ + phosphate  (mitochondrion)
   Genes: Ctdspl2 or Inpp5f or LOC100758638 or Ptpdc1 or Pxylp1 or Sgpp2 or Sacm1l or Fig4 or Plpp6 or LOC107977536 or LOC107977589

11. NAD+:Protein-L-Arginine ADP-D-Ribosyltransferase
   NAD+ + protein-l-arginine → H+ + protein-omega-n-(adenosine-5'-diphosphate-d-ribosyl)-l-arginine + nicotinamide  (cytosol)
   Genes: Sirt6 or Art4 or Art1 or Art5

12. NMN synthetase, EC 2.4.2.12
   H+ + 5-phospho-alpha-d-ribose 1-diphosphate + nicotinamide → diphosphate + nmn c11h14n2o8p  (cytosol)
   Genes: Nampt

13. Nicotinamide N-methyltransferase, EC 2.1.1.1
   s-adenosyl-l-methionine + nicotinamide → s-adenosyl-l-homocysteine + 1 methylnicotinamide c7h9n2o  (cytosol)
   Genes: Nnmt

14. purine-nucleoside phosphorylase, EC 2.4.2, 2.4.2.1
   phosphate + n ribosylnicotinamide c11h15n2o5 ⇌ H+ + alpha-d-ribose 1-phosphate + nicotinamide  (cytosol)
   Genes: Pnp

15. nucleotide phosphatase, EC 2.4.2.1
   H+ + alpha-d-ribose 1-phosphate + nicotinate → phosphate + nicotinate d-ribonucleoside  (cytosol)
   Genes: Pnp

16. Nicotinate D-Ribonucleoside Kinase, EC 2.7.1.173
   atp c10h12n5o13p3 + nicotinate d-ribonucleoside → H+ + adp c10h12n5o10p2 + nicotinate d-ribonucleotide  (cytosol)

17. nicotinate phosphoribosyltransferase
   atp c10h12n5o13p3 + h2o + 5-phospho-alpha-d-ribose 1-diphosphate + nicotinate ⇌ diphosphate + phosphate + adp c10h12n5o10p2 + nicotinate d-ribonucleotide  (cytosol)
   Genes: Naprt

18. Nicotinate-Nucleotide Adenylyltransferase, EC 2.7.7.1, 2.7.7.18
   atp c10h12n5o13p3 + H+ + nicotinate d-ribonucleotide → diphosphate + deamino-nad+  (cytosol)
   Genes: Nmnat3 or Nmnat2 or Nmnat2 or Nmnat1

19. Deamino-NAD+ nucleotidohydrolase Nicotinate and nicotinamide metabolism EC:3.6.1.9, EC 3.6.1.22
   h2o + deamino-nad+ → amp c10h12n5o7p + 2 H+ + nicotinate d-ribonucleotide  (cytosol)
   Genes: Enpp1 or Enpp3

20. Nicotinate D-Ribonucleotide Phosphohydrolase, EC 3.1.3.-, 3.1.3.5
   h2o + nicotinate d-ribonucleotide → phosphate + nicotinate d-ribonucleoside  (cytosol)
   Genes: Nt5e or Nt5c2 or Nt5c1a or Nt5c or Nt5c1b or Nt5c3a

21. NAD kinase, EC 2.7.1.23
   atp c10h12n5o13p3 + NAD+ → H+ + NADP+ + adp c10h12n5o10p2  (cytosol)
   Genes: Nadk

22. nicotinamide-nucleotide adenylyltransferase, EC 2.7.7.1, 2.7.7.18
   H+ + atp c10h12n5o13p3 + nmn c11h14n2o8p → diphosphate + NAD+  (nucleus)
   Genes: Nmnat1 or Nmnat2

23. nicotinate-nucleotide adenylyltransferase, EC 2.7.7.1, 2.7.7.18
   H+ + atp c10h12n5o13p3 + nicotinate d-ribonucleotide → diphosphate + deamino-nad+  (nucleus)
   Genes: Nmnat1

24. Deamido-NAD+:Ammonia Ligase (AMP-Forming)
   atp c10h12n5o13p3 + deamino-nad+ + ammonium → H+ + diphosphate + NAD+ + amp c10h12n5o7p  (nucleus)
   Genes: Nadsyn1

25. nicotinate-nucleotide diphosphorylase (carboxylating), EC 2.4.2.19
   2 H+ + 5-phospho-alpha-d-ribose 1-diphosphate + quinolinic acid → diphosphate + co2 + nicotinate d-ribonucleotide  (cytosol)
   Genes: Qprt

26. ribosylnicotinamide kinase, EC 2.7.1.22
   atp c10h12n5o13p3 + n ribosylnicotinamide c11h15n2o5 → H+ + adp c10h12n5o10p2 + nmn c11h14n2o8p  (cytosol)
   Genes: LOC100751894 or Nmrk2

Subsystem: NAD METABOLISM